One subsystem of S. cerevisiae genome-scale model (bheavner/yeast_models), a genome-scale metabolic model of Saccharomyces cerevisiae: 23 reactions and 19 genes.

reaction | equation | compartment | EC | gene rule | PMID
Serine hydroxymethyltransferase, mitochondrial | L-serine + tetrahydrofolate ⇌ 5,10-methylenetetrahydrofolate + glycine | mitochondrion | 2.1.2.1 | SHM1 | -
Aminomethyltransferase, mitochondrial | glycine [mitochondrion] + NAD(+) [mitochondrion] + tetrahydrofolate [mitochondrion] → 5,10-methylenetetrahydrofolate [mitochondrion] + CO2 [cytoplasm] + NADH [mitochondrion] + NH3 [cytoplasm] | several | 2.1.2.10 | GCV1 | -
Glycine dehydrogenase [decarboxylating], mitochondrial | glycine + lipoamide ⇌ CO2 + S-aminomethyldihydrolipoylprotein | mitochondrion | 1.4.4.2 | GCV2 | -
Alanine--glyoxylate aminotransferase 1 | glyoxylate + L-alanine ⇌ glycine + pyruvate | cytoplasm | 2.6.1.44 | AGX1 | -
Serine hydroxymethyltransferase, cytosolic | L-serine + tetrahydrofolate ⇌ 5,10-methylenetetrahydrofolate + glycine | cytoplasm | 2.1.2.1 | SHM2 | -
Aminomethyltransferase, mitochondrial | glycine + NAD(+) + tetrahydrofolate → 5,10-methylenetetrahydrofolate + CO2 + NADH + NH3 | cytoplasm | 2.1.2.10 | GCV1 | -
Aspartokinase | ATP + L-aspartate → 4-phospho-L-aspartate + ADP | cytoplasm | 2.7.2.4 | HOM3 | -
Aspartate-semialdehyde dehydrogenase | 4-phospho-L-aspartate + NADPH → L-aspartate 4-semialdehyde + NADP(+) + phosphate | cytoplasm | 1.2.1.11 | HOM2 | -
Homoserine dehydrogenase | L-aspartate 4-semialdehyde + NADH → L-homoserine + NAD(+) | cytoplasm | 1.1.1.3 | HOM6 | -
Homoserine kinase | ATP + L-homoserine → ADP + O-phospho-L-homoserine | cytoplasm | 2.7.1.39 | THR1 | -
Threonine synthase | O-phospho-L-homoserine → L-threonine + phosphate | cytoplasm | 4.2.3.1 | THR4 | -
Low specificity L-threonine aldolase | L-threonine → acetaldehyde + glycine | cytoplasm | 4.1.2.5 | GLY1 | -
L-threonine dehydratase | L-threonine → 2-oxobutanoate + NH3 | cytoplasm | 4.3.1.19 | CHA1 | -
Threonine dehydrogenase | L-threonine + NAD(+) → acetate + glycine + NADH | cytoplasm | 1.1.1.103 | - | -
D-3-phosphoglycerate dehydrogenase 1 | 3-phospho-D-glycerate + NAD(+) → 3-phosphonooxypyruvate + NADH | cytoplasm | 1.1.1.95 | SER3 | -
Phosphoserine aminotransferase | 3-phosphonooxypyruvate + L-glutamate → 2-oxoglutarate + O-phosphoserine | cytoplasm | 2.6.1.52 | SER1 | -
Phosphoserine phosphatase | O-phosphoserine → L-serine + phosphate | cytoplasm | 3.1.3.3 | SER2 | -
Cystathionine beta-synthase | homocysteine + L-serine → L-cystathionine | cytoplasm | 4.2.1.22 | CYS4 | -
L-serine dehydratase | L-serine → NH3 + pyruvate | cytoplasm | 4.3.1.17 | CHA1 | -
L-serine dehydratase | L-serine → NH3 + pyruvate | cytoplasm | 4.3.1.17 | SDL1 | -
D-3-phosphoglycerate dehydrogenase 2 | 3-phospho-D-glycerate + NAD(+) → 3-phosphonooxypyruvate + NADH | cytoplasm | 1.1.1.95 | SER33 | -
Homoserine dehydrogenase | L-aspartate 4-semialdehyde + NADPH → L-homoserine + NADP(+) | cytoplasm | 1.1.1.3 | HOM6 | -
Threonine dehydratase, mitochondrial | L-threonine → 2-oxobutanoate + NH3 | mitochondrion | 4.3.1.19 | ILV1 | -

Subsystem: Glycine, serine, and threonine metabolism